Terpenoid backbone biosynthesis in Corynebacterium diphtheriae (strain INCA 402)
Subsystem of Path2Models BMID000000141834, a genome-scale metabolic model of Corynebacterium diphtheriae (strain INCA 402). It holds 17 reactions and 22 genes.
The model assigns no subsystems; reactions are grouped by the KEGG pathway of their KEGG reaction, so a group may be only a fragment of its pathway. Arrows are two-way because the pipeline did not curate directions.

1. 1-Deoxy-D-xylulose-5-phosphate pyruvate-lyase (carboxylating), EC 2.2.1.7
   H(+) + pyruvate + D-glyceraldehyde 3-phosphate <=> CO(2) + 1-deoxy-D-xylulose 5-phosphate(2-)  (intracellular)
   Genes: CDB402_1308 or MetaCyc_GI1X_1341_MONOMER

2. 1-Deoxy-D-xylulose-5-phosphate isomeroreductase, EC 1.1.1.267
   H(+) + NADPH + 1-deoxy-D-xylulose 5-phosphate(2-) <=> 2-C-methyl-D-erythritol 4-phosphate(2-) + NADP(+)  (intracellular)
   Genes: CDB402_1409 or MetaCyc_GI1X_1440_MONOMER

3. CTP: 2-C-Methyl-D-erythritol 4-phosphate cytidylyltransferase, EC 2.7.7.60
   H(+) + diphosphate(3-) + 4-CDP-2-C-methyl-D-erythritol(2-) <=> H(+) + 2-C-methyl-D-erythritol 4-phosphate(2-) + CTP(3-)  (intracellular)
   Genes: CDB402_1819 or MetaCyc_GI1X_1867_MONOMER

4. dimethyallyl diphosphate:NADP+ oxidoreductase, EC 1.17.1.2
   Dimethylallyl diphosphate + H2O + NADP(+) <=> H(+) + NADPH + 1-hydroxy-2-methyl-2-(E)-butenyl 4-diphosphate  (intracellular)
   Genes: CDB402_0821 or MetaCyc_GI1X_842_MONOMER

5. (E)-4-hydroxy-3-methylbut-2-en-1-yl-diphosphate:oxidized ferredoxin oxidoreductase (hydrating), EC 1.17.7.1
   H(+) + 2-C-methyl-D-erythritol 2,4-cyclic diphosphate(2-) + 2 reduced ferredoxin <=> 2 oxidized ferredoxin + H2O + 1-hydroxy-2-methyl-2-(E)-butenyl 4-diphosphate  (intracellular)
   Genes: CDB402_1407 or MetaCyc_GI1X_1438_MONOMER

6. R08210, EC 1.17.1.2
   Dimethylallyl diphosphate + H2O + NAD(+) <=> H(+) + NADH(2-) + 1-hydroxy-2-methyl-2-(E)-butenyl 4-diphosphate  (intracellular)
   Genes: CDB402_0821

7. isopentenyl-diphosphate:NAD(P)+ oxidoreductase, EC 1.17.1.2
   H2O + NADP(+) + Isopentenyl diphosphate <=> H(+) + NADPH + 1-hydroxy-2-methyl-2-(E)-butenyl 4-diphosphate  (intracellular)
   Genes: CDB402_0821 or MetaCyc_GI1X_842_MONOMER

8. isopentenyl-diphosphate:NAD+ oxidoreductase, EC 1.17.1.2
   H2O + NAD(+) + Isopentenyl diphosphate <=> H(+) + NADH(2-) + 1-hydroxy-2-methyl-2-(E)-butenyl 4-diphosphate  (intracellular)
   Genes: CDB402_0821

9. ATP:4-(Cytidine 5'-diphospho)-2-C-methyl-D-erythritol 2-phosphotransferase, EC 2.7.1.148
   H(+) + 4-CDP-2-C-methyl-D-erythritol 2-phosphate + ADP <=> 4-CDP-2-C-methyl-D-erythritol(2-) + ATP  (intracellular)
   Genes: CDB402_0761 or MetaCyc_GI1X_780_MONOMER

10. 2-Phospho-4-(cytidine 5'-diphospho)-2-C-methyl-D-erythritol CMP-lyase (cyclizing), EC 4.6.1.12
   4-CDP-2-C-methyl-D-erythritol 2-phosphate <=> 2-C-methyl-D-erythritol 2,4-cyclic diphosphate(2-) + CMP  (intracellular)
   Genes: CDB402_1818 or MetaCyc_GI1X_1866_MONOMER

11. Isopentenyl-diphosphate delta3-delta2-isomerase, EC 5.3.3.2
   Dimethylallyl diphosphate <=> Isopentenyl diphosphate  (intracellular)
   Genes: CDB402_1621 or MetaCyc_GI1X_1654_MONOMER

12. GPPSYN-RXN, EC 2.5.1.1, 2.5.1.10, 2.5.1.29
   Dimethylallyl diphosphate + Isopentenyl diphosphate <=> Geranyl diphosphate + diphosphate(3-)  (intracellular)
   Genes: CDB402_1516

13. Z-farnesyl diphosphate synthase, EC 2.5.1.68
   3 H(+) + Geranyl diphosphate + Isopentenyl diphosphate <=> diphosphate(3-) + (2Z,6E)-Farnesyl diphosphate  (intracellular)
   Genes: CDB402_0808

14. Geranyl-diphosphate:isopentenyl-diphosphate geranyltrans-transferase, EC 2.5.1.1, 2.5.1.10, 2.5.1.29
   Geranyl diphosphate + Isopentenyl diphosphate <=> diphosphate(3-) + Farnesyl diphosphate  (intracellular)
   Genes: CDB402_1516

15. (2E,6E)-farnesyl-diphosphate:isopentenyl-diphosphate cistransferase (adding 8 isopentenyl units), EC 2.5.1.31
   Farnesyl diphosphate + 8 Isopentenyl diphosphate <=> 8 diphosphate(3-) + Undecaprenyl diphosphate  (intracellular)
   Genes: CDB402_1601 or MetaCyc_GI1X_829_MONOMER

16. trans,trans-Farnesyl-diphosphate:isopentenyl-diphosphate farnesyltranstransferase, EC 2.5.1.29
   Farnesyl diphosphate + Isopentenyl diphosphate <=> diphosphate(3-) + Geranylgeranyl diphosphate  (intracellular)
   Genes: CDB402_1516

17. (2E,6E)-farnesyl-diphosphate:isopentenyl-diphosphate farnesyltranstransferase (adding 4 isopentenyl units), EC 2.5.1.30
   Farnesyl diphosphate + 4 Isopentenyl diphosphate <=> 4 diphosphate(3-) + all-trans-Heptaprenyl diphosphate  (intracellular)
   Genes: CDB402_0343 or MetaCyc_GI1X_1546_MONOMER

Genes: CDB402_1308, MetaCyc_GI1X_1341_MONOMER, CDB402_1409, MetaCyc_GI1X_1440_MONOMER, CDB402_1819, MetaCyc_GI1X_1867_MONOMER, CDB402_0761, MetaCyc_GI1X_780_MONOMER, CDB402_1818, MetaCyc_GI1X_1866_MONOMER, CDB402_1407, MetaCyc_GI1X_1438_MONOMER, CDB402_0821, MetaCyc_GI1X_842_MONOMER, CDB402_1621, MetaCyc_GI1X_1654_MONOMER, CDB402_1516, CDB402_0808, CDB402_1601, MetaCyc_GI1X_829_MONOMER, CDB402_0343, MetaCyc_GI1X_1546_MONOMER